Generated by homology with MetaCyc database (JunGeng/Microbiota-D3): adenosine ribonucleotides de novo biosynthesis
Organism: an organism or community that the file does not name
3 reactions and 4 genes.

1. adenylosuccinate synthetase;adenylosuccinate synthase (ADENYLOSUCCINATE-SYNTHASE-RXN), EC 6.3.4.4
   GTP + IMP + L-aspartate -> adenylo-succinate + GDP + 2 H+ + phosphate  (system)
   Genes: WP_008116740.1 or WP_008118871.1

2. adenylosuccinate lyase (AMPSYN-RXN), EC 4.3.2.2
   adenylo-succinate <-> AMP + fumarate  (system)
   Genes: WP_008119769.1

3. adenylate kinase;AMP kinase (ADENYL-KIN-RXN), EC 2.7.4.3
   AMP + ATP <-> 2 ADP  (system)
   Genes: WP_008117467.1

Genes: WP_008119769.1, WP_008116740.1, WP_008118871.1, WP_008117467.1